2-Oxocarboxylic acid metabolism - Halococcus dombrowskii
KEGG pathway hdo01210
Organism: Halococcus dombrowskii (Prokaryotes > Archaea > Methanobacteriota > Halococcus)
The steps and any description are KEGG's general ones. This genome's genes are matched to them by orthology.
Class: Pathway map

2-Oxocarboxylic acids, also called 2-oxo acids and alpha-keto acids, are the most elementary set of metabolites that includes pyruvate (2-oxopropanoate), 2-oxobutanoate, oxaloacetate (2-oxosuccinate) and 2-oxoglutarate. This diagram illustrates the architecture of chain extension and modification reaction modules for 2-oxocarboxylic acids. The chain extension module RM001 is a tricarboxylic pathway where acetyl-CoA derived carbon is used to extend the chain length by one. The chain modification modules RM002 (including RM032) and RM033, together with a reductive amination step (RC00006 or RC00036), generate basic and branched-chain amino acids, respectively. The modification module RM030 is used in the biosynthesis of glucosinolates, a class of plant secondary metabolites, for conversion to oxime followed by addition of thio-glucose moiety. Furthermore, the chain extension from 2-oxoadipate to 2-oxosuberate is followed by coenzyme B biosynthesis in methonogenic archaea.

## Valine/isoleucine biosynthesis, pyruvate => valine / 2-oxobutanoate => isoleucine (module M00019, complete in this genome)
1) Pyruvate => (S)-2-Acetolactate. (S)-2-Acetolactate + CO2 <=> 2 Pyruvate (R00226, EC 2.2.1.6). Catalysed by acetolactate synthase I/II/III large subunit: MUK72_00895, MUK72_05040, MUK72_06545, ilvB (MUK72_11070); acetolactate synthase I/III small subunit: ilvN (MUK72_11075).
2) (S)-2-Acetolactate <=> 3-Hydroxy-3-methyl-2-oxobutanoic acid (R05071, EC 1.1.1.86). Catalysed by ketol-acid reductoisomerase: ilvC (MUK72_11080).
3) 3-Hydroxy-3-methyl-2-oxobutanoic acid => (R)-2,3-Dihydroxy-3-methylbutanoate. (R)-2,3-Dihydroxy-3-methylbutanoate + NADP+ <=> 3-Hydroxy-3-methyl-2-oxobutanoic acid + NADPH + H+ (R04440, EC 1.1.1.86). Catalysed by ketol-acid reductoisomerase: ilvC.
Alternative to steps 2-3: (S)-2-Acetolactate => (R)-2,3-Dihydroxy-3-methylbutanoate. (R)-2,3-Dihydroxy-3-methylbutanoate + NADP+ <=> (S)-2-Acetolactate + NADPH + H+ (R04439, EC 1.1.1.86). Catalysed by ketol-acid reductoisomerase: ilvC.
4) (R)-2,3-Dihydroxy-3-methylbutanoate => 3-Methyl-2-oxobutanoic acid. (R)-2,3-Dihydroxy-3-methylbutanoate <=> 3-Methyl-2-oxobutanoic acid + H2O (R04441, EC 4.2.1.9). Catalysed by dihydroxy-acid dehydratase: ilvD (MUK72_08335).
5) 3-Methyl-2-oxobutanoic acid <=> L-Valine. L-Valine + 2-Oxoglutarate <=> 3-Methyl-2-oxobutanoic acid + L-Glutamate (R01214, EC 2.6.1.42). Catalysed by branched-chain amino acid aminotransferase: MUK72_00750, MUK72_07050.
6) New starting compound: 2-Oxobutanoate => (S)-2-Aceto-2-hydroxybutanoate. Pyruvate + 2-Oxobutanoate <=> (S)-2-Aceto-2-hydroxybutanoate + CO2 (R08648, EC 2.2.1.6). Catalysed by acetolactate synthase I/II/III large subunit: MUK72_00895, MUK72_05040, MUK72_06545, ilvB; acetolactate synthase I/III small subunit: ilvN.
7) (S)-2-Aceto-2-hydroxybutanoate <=> (R)-3-Hydroxy-3-methyl-2-oxopentanoate (R05069, EC 1.1.1.86). Catalysed by ketol-acid reductoisomerase: ilvC.
8) (R)-3-Hydroxy-3-methyl-2-oxopentanoate => (R)-2,3-Dihydroxy-3-methylpentanoate. (R)-2,3-Dihydroxy-3-methylpentanoate + NADP+ <=> (R)-3-Hydroxy-3-methyl-2-oxopentanoate + NADPH + H+ (R05068, EC 1.1.1.86). Catalysed by ketol-acid reductoisomerase: ilvC.
9) (R)-2,3-Dihydroxy-3-methylpentanoate => (S)-3-Methyl-2-oxopentanoic acid. (R)-2,3-Dihydroxy-3-methylpentanoate <=> (S)-3-Methyl-2-oxopentanoic acid + H2O (R05070, EC 4.2.1.9). Catalysed by dihydroxy-acid dehydratase: ilvD.
10) (S)-3-Methyl-2-oxopentanoic acid <=> L-Isoleucine. L-Isoleucine + 2-Oxoglutarate <=> (S)-3-Methyl-2-oxopentanoic acid + L-Glutamate (R02199, EC 2.6.1.42). Catalysed by branched-chain amino acid aminotransferase: MUK72_00750, MUK72_07050.

## Citrate cycle, first carbon oxidation, oxaloacetate => 2-oxoglutarate (module M00010, complete in this genome)
1) Oxaloacetate + Acetyl-CoA => Citrate. Citrate + CoA <=> Acetyl-CoA + H2O + Oxaloacetate (R00351, EC 2.3.3.5). Catalysed by 2-methylcitrate synthase: MUK72_04975.
2) Citrate => Isocitrate. Citrate <=> cis-Aconitate + H2O (R01325, EC 4.2.1.3). Catalysed by aconitate hydratase A / 2-methylisocitrate dehydratase: MUK72_00805. Then: Isocitrate <=> cis-Aconitate + H2O (R01900, EC 4.2.1.3). Catalysed by aconitate hydratase A / 2-methylisocitrate dehydratase: MUK72_00805. Alternatively: Citrate <=> Isocitrate (R01324, EC 4.2.1.3). Catalysed by aconitate hydratase A / 2-methylisocitrate dehydratase: MUK72_00805.
3) Isocitrate => 2-Oxoglutarate. Isocitrate + NADP+ <=> Oxalosuccinate + NADPH + H+ (R01899, EC 1.1.1.42). Catalysed by isocitrate dehydrogenase: icd (MUK72_12710). Then: Oxalosuccinate <=> 2-Oxoglutarate + CO2 (R00268, EC 1.1.1.42). Catalysed by isocitrate dehydrogenase: icd. Alternatively: Isocitrate + NADP+ <=> 2-Oxoglutarate + CO2 + NADPH + H+ (R00267, EC 1.1.1.42). Catalysed by isocitrate dehydrogenase: icd.

## Ornithine biosynthesis, mediated by LysW, glutamate => ornithine (module M00763, complete in this genome)
1) L-Glutamate => LysW-L-glutamate. L-Glutamate + alpha-Aminoadipate carrier protein LysW + ATP <=> LysW-L-glutamate + ADP + Orthophosphate (R10929, EC 6.3.2.60). Catalysed by glutamate---[amino group carrier protein] ligase: lysX (MUK72_02365).
2) LysW-L-glutamate => LysW-L-glutamyl 5-phosphate. LysW-L-glutamate + ATP <=> LysW-L-glutamyl 5-phosphate + ADP (R10930, EC 2.7.2.19). Catalysed by [amino group carrier protein]-L-2-aminoadipate/L-glutamate 6-kinase: MUK72_02355.
3) LysW-L-glutamyl 5-phosphate => LysW-L-glutamate 5-semialdehyde. LysW-L-glutamyl 5-phosphate + NADPH + H+ <=> LysW-L-glutamate 5-semialdehyde + NADP+ + Orthophosphate (R10931, EC 1.2.1.106). Catalysed by [amino group carrier protein]-6-phospho-L-2-aminoadipate/5-phospho-L-glutamate reductase: argC (MUK72_02360).
4) LysW-L-glutamate 5-semialdehyde => LysW-L-ornithine. LysW-L-glutamate 5-semialdehyde + L-Glutamate <=> LysW-L-ornithine + 2-Oxoglutarate (R10932, EC 2.6.1.-). Catalysed by [amino-group carrier protein]-gamma-(L-lysyl/L-ornithyl)-L-glutamate aminotransferase: MUK72_02350.
5) LysW-L-ornithine => L-Ornithine. LysW-L-ornithine + H2O <=> L-Ornithine + alpha-Aminoadipate carrier protein LysW (R10933, EC 3.5.1.132). Catalysed by [amino group carrier protein]-lysine/ornithine hydrolase: MUK72_02345.

## Isoleucine biosynthesis, pyruvate => 2-oxobutanoate (module M00535, complete in this genome)
1) Pyruvate => (R)-2-Methylmalate. Acetyl-CoA + Pyruvate + H2O <=> (R)-2-Methylmalate + CoA (R07399, EC 2.3.3.21). Catalysed by (R)-citramalate synthase: MUK72_05570.
2) (R)-2-Methylmalate => 2-Methylmaleate. (R)-2-Methylmalate <=> 2-Methylmaleate + H2O (R03896, EC 4.2.1.35). Catalysed by 3-isopropylmalate/(R)-2-methylmalate dehydratase large subunit: leuC (MUK72_11090); 3-isopropylmalate/(R)-2-methylmalate dehydratase small subunit: leuD (MUK72_11095).
3) 2-Methylmaleate => D-erythro-3-Methylmalate. 2-Methylmaleate + H2O <=> D-erythro-3-Methylmalate (R03898, EC 4.2.1.35). Catalysed by 3-isopropylmalate/(R)-2-methylmalate dehydratase large subunit: leuC; 3-isopropylmalate/(R)-2-methylmalate dehydratase small subunit: leuD.
4) D-erythro-3-Methylmalate => 2-Oxobutanoate. 2-Oxobutanoate + CO2 + NADH + H+ <=> D-erythro-3-Methylmalate + NAD+ (R00994, EC 1.1.1.85). Catalysed by 3-isopropylmalate dehydrogenase: MUK72_11100.

## Leucine biosynthesis, 2-oxoisovalerate => 2-oxoisocaproate (module M00432, complete in this genome)
1) 3-Methyl-2-oxobutanoic acid + Acetyl-CoA => alpha-Isopropylmalate. alpha-Isopropylmalate + CoA <=> Acetyl-CoA + 3-Methyl-2-oxobutanoic acid + H2O (R01213, EC 2.3.3.13). Catalysed by 2-isopropylmalate synthase: MUK72_11065.
2) alpha-Isopropylmalate => (2R,3S)-3-Isopropylmalate. alpha-Isopropylmalate <=> 2-Isopropylmaleate + H2O (R03968, EC 4.2.1.33). Catalysed by 3-isopropylmalate/(R)-2-methylmalate dehydratase large subunit: leuC; 3-isopropylmalate/(R)-2-methylmalate dehydratase small subunit: leuD. Then: (2R,3S)-3-Isopropylmalate <=> 2-Isopropylmaleate + H2O (R04001, EC 4.2.1.33). Catalysed by 3-isopropylmalate/(R)-2-methylmalate dehydratase large subunit: leuC; 3-isopropylmalate/(R)-2-methylmalate dehydratase small subunit: leuD.
3) (2R,3S)-3-Isopropylmalate => 4-Methyl-2-oxopentanoate. (2R,3S)-3-Isopropylmalate + NAD+ <=> (2S)-2-Isopropyl-3-oxosuccinate + NADH + H+ (R04426, EC 1.1.1.85). Catalysed by 3-isopropylmalate dehydrogenase: MUK72_11100. Then: 4-Methyl-2-oxopentanoate + CO2 <=> (2S)-2-Isopropyl-3-oxosuccinate (R01652). Non-enzymatic.

## Lysine biosynthesis, mediated by LysW, 2-aminoadipate => lysine (module M00031, partly present)
1) L-2-Aminoadipate => LysW-gamma-L-alpha-aminoadipate. Reaction R09775. No gene is listed for this step.
2) LysW-gamma-L-alpha-aminoadipate => LysW-gamma-L-alpha-aminoadipyl 6-phosphate. LysW-gamma-L-alpha-aminoadipate + ATP <=> LysW-gamma-L-alpha-aminoadipyl 6-phosphate + ADP (R09776, EC 2.7.2.17). Catalysed by [amino group carrier protein]-L-2-aminoadipate/L-glutamate 6-kinase: MUK72_02355.
3) LysW-gamma-L-alpha-aminoadipyl 6-phosphate => LysW-gamma-L-alpha-aminoadipate 6-semialdehyde. LysW-gamma-L-alpha-aminoadipyl 6-phosphate + NADPH + H+ <=> LysW-gamma-L-alpha-aminoadipate 6-semialdehyde + NADP+ + Orthophosphate (R09777, EC 1.2.1.103). Catalysed by [amino group carrier protein]-6-phospho-L-2-aminoadipate/5-phospho-L-glutamate reductase: argC.
4) LysW-gamma-L-alpha-aminoadipate 6-semialdehyde => LysW-gamma-L-lysine. LysW-gamma-L-alpha-aminoadipate 6-semialdehyde + L-Glutamate <=> LysW-gamma-L-lysine + 2-Oxoglutarate (R09778, EC 2.6.1.118). Catalysed by [amino-group carrier protein]-gamma-(L-lysyl/L-ornithyl)-L-glutamate aminotransferase: MUK72_02350.
5) LysW-gamma-L-lysine => L-Lysine. LysW-gamma-L-lysine + H2O <=> L-Lysine + alpha-Aminoadipate carrier protein LysW (R09779, EC 3.5.1.130). Catalysed by [amino group carrier protein]-lysine/ornithine hydrolase: MUK72_02345.

## Further reactions
N-Acetylornithine => L-Ornithine. N-Acetylornithine + H2O <=> Acetate + L-Ornithine (R00669, EC 3.5.1.16). Catalysed by acetylornithine deacetylase: MUK72_05865.
L-Aspartate => 4-Phospho-L-aspartate. ATP + L-Aspartate <=> ADP + 4-Phospho-L-aspartate (R00480, EC 2.7.2.4). Catalysed by aspartate kinase: MUK72_02135.
4-Phospho-L-aspartate => L-Aspartate 4-semialdehyde. L-Aspartate 4-semialdehyde + Orthophosphate + NADP+ <=> 4-Phospho-L-aspartate + NADPH + H+ (R02291, EC 1.2.1.11). Catalysed by aspartate-semialdehyde dehydrogenase: asd (MUK72_11220).
Links 2-Oxoglutarate + L-Phenylalanine and L-Glutamate + Phenylpyruvate. L-Phenylalanine + 2-Oxoglutarate <=> Phenylpyruvate + L-Glutamate (R00694, EC 2.6.1.1). Catalysed by aspartate aminotransferase: MUK72_08955, MUK72_13430.
Links 2-Oxoglutarate + L-Tyrosine and L-Glutamate + 3-(4-Hydroxyphenyl)pyruvate. L-Tyrosine + 2-Oxoglutarate <=> 3-(4-Hydroxyphenyl)pyruvate + L-Glutamate (R00734, EC 2.6.1.1). Catalysed by aspartate aminotransferase: MUK72_08955, MUK72_13430.
2-Oxoglutarate => Succinyl-CoA. 2 Reduced ferredoxin + Succinyl-CoA + CO2 + 2 H+ <=> 2 Oxidized ferredoxin + 2-Oxoglutarate + CoA (R01197, EC 1.2.7.11, 1.2.7.3). Catalysed by 2-oxoglutarate/2-oxoacid ferredoxin oxidoreductase subunit alpha: MUK72_09600; 2-oxoglutarate/2-oxoacid ferredoxin oxidoreductase subunit beta: MUK72_09595.
2-Oxoglutarate => Succinyl-CoA. 2-Oxoglutarate + CoA + NAD+ <=> Succinyl-CoA + CO2 + NADH + H+ (R08549, EC 1.2.1.105). Catalysed by dihydrolipoyl dehydrogenase: lpdA (MUK72_01225), lpdA (MUK72_16255).
2-Oxoadipate => Glutaryl-CoA. 2-Oxoadipate + CoA + NAD+ <=> Glutaryl-CoA + CO2 + NADH + H+ (R01933, EC 1.2.1.-). Catalysed by dihydrolipoyl dehydrogenase: lpdA.
Pyruvate => Acetyl-CoA. Pyruvate + CoA + NAD+ <=> Acetyl-CoA + CO2 + NADH + H+ (R00209, EC 1.2.1.104). Catalysed by pyruvate dehydrogenase E1 component subunit alpha: pdhA (MUK72_01210); pyruvate dehydrogenase E1 component subunit beta: MUK72_01215; dihydrolipoyl dehydrogenase: lpdA; pyruvate dehydrogenase E2 component (dihydrolipoyllysine-residue acetyltransferase): MUK72_01220.
Pyruvate => Acetyl-CoA. 2 Reduced ferredoxin + Acetyl-CoA + CO2 + 2 H+ <=> 2 Oxidized ferredoxin + Pyruvate + CoA (R01196, EC 1.2.7.1, 1.2.7.11). Catalysed by pyruvate ferredoxin oxidoreductase alpha subunit: MUK72_06455, MUK72_12885; pyruvate ferredoxin oxidoreductase beta subunit: MUK72_06460, MUK72_12880; 2-oxoglutarate/2-oxoacid ferredoxin oxidoreductase subunit alpha: MUK72_09600; 2-oxoglutarate/2-oxoacid ferredoxin oxidoreductase subunit beta: MUK72_09595.
3-Methyl-2-oxobutanoic acid => 2-Methylpropanoyl-CoA. 3-Methyl-2-oxobutanoic acid + CoA + NAD+ <=> 2-Methylpropanoyl-CoA + CO2 + NADH + H+ (R01210, EC 1.2.1.25). Catalysed by dihydrolipoyl dehydrogenase: lpdA.
2-Oxobutanoate => Propanoyl-CoA. 2 Oxidized ferredoxin + 2-Oxobutanoate + CoA <=> 2 Reduced ferredoxin + Propanoyl-CoA + CO2 + 2 H+ (R01199, EC 1.2.7.1). Catalysed by pyruvate ferredoxin oxidoreductase alpha subunit: MUK72_06455, MUK72_12885; pyruvate ferredoxin oxidoreductase beta subunit: MUK72_06460, MUK72_12880.
2-Oxobutanoate <=> (S)-2-Aminobutanoate. (S)-2-Aminobutanoate + 2-Oxoglutarate <=> 2-Oxobutanoate + L-Glutamate (R10991, EC 2.6.1.42). Catalysed by branched-chain amino acid aminotransferase: MUK72_00750, MUK72_07050.
(S)-3-Methyl-2-oxopentanoic acid => (S)-2-Methylbutanoyl-CoA. (S)-3-Methyl-2-oxopentanoic acid + CoA + NAD+ <=> (S)-2-Methylbutanoyl-CoA + CO2 + NADH + H+ (R03171, EC 1.2.1.25). Catalysed by dihydrolipoyl dehydrogenase: lpdA.
Oxaloacetate <=> L-Aspartate. L-Aspartate + 2-Oxoglutarate <=> Oxaloacetate + L-Glutamate (R00355, EC 2.6.1.1). Catalysed by aspartate aminotransferase: MUK72_08955, MUK72_13430.
alpha-Isopropylmalate => (2R,3S)-3-Isopropylmalate. (2R,3S)-3-Isopropylmalate <=> alpha-Isopropylmalate (R10170, EC 4.2.1.33). Catalysed by 3-isopropylmalate/(R)-2-methylmalate dehydratase large subunit: leuC; 3-isopropylmalate/(R)-2-methylmalate dehydratase small subunit: leuD.
(2R,3S)-3-Isopropylmalate => 4-Methyl-2-oxopentanoate. (2R,3S)-3-Isopropylmalate + NAD+ <=> 4-Methyl-2-oxopentanoate + CO2 + NADH + H+ (R10052, EC 1.1.1.85). Catalysed by 3-isopropylmalate dehydrogenase: MUK72_11100.
4-Methyl-2-oxopentanoate <=> L-Leucine. L-Leucine + 2-Oxoglutarate <=> 4-Methyl-2-oxopentanoate + L-Glutamate (R01090, EC 2.6.1.42). Catalysed by branched-chain amino acid aminotransferase: MUK72_00750, MUK72_07050.
4-Methyl-2-oxopentanoate => 3-Methylbutanoyl-CoA. 4-Methyl-2-oxopentanoate + CoA + NAD+ <=> 3-Methylbutanoyl-CoA + CO2 + NADH + H+ (R01651, EC 1.2.1.25). Catalysed by dihydrolipoyl dehydrogenase: lpdA.
L-Alanine <=> Pyruvate. L-Alanine + Glyoxylate <=> Pyruvate + Glycine (R00369, EC 2.6.1.44). Catalysed by alanine-glyoxylate transaminase / serine-glyoxylate transaminase / serine-pyruvate transaminase: MUK72_13800.
2-(2'-Methylthio)ethylmalic acid <=> 3-(2'-Methylthio)ethylmalic acid (R08620, EC 4.2.1.170). Catalysed by 3-isopropylmalate/(R)-2-methylmalate dehydratase large subunit: leuC.
Links 2-Oxo-5-methylthiopentanoic acid and Homomethionine. 2-Oxo-5-methylthiopentanoic acid + L-Amino acid <=> Homomethionine + 2-Oxo acid (R08622, EC 2.6.1.-). Catalysed by branched-chain amino acid aminotransferase: MUK72_00750, MUK72_07050.
2-(3'-Methylthio)propylmalic acid <=> 3-(3'-Methylthio)propylmalic acid (R08624, EC 4.2.1.170). Catalysed by 3-isopropylmalate/(R)-2-methylmalate dehydratase large subunit: leuC.
Links 2-Oxo-6-methylthiohexanoic acid and Dihomomethionine. 2-Oxo-6-methylthiohexanoic acid + L-Amino acid <=> Dihomomethionine + 2-Oxo acid (R08626, EC 2.6.1.-). Catalysed by branched-chain amino acid aminotransferase: MUK72_00750, MUK72_07050.
2-(4'-Methylthio)butylmalic acid <=> 3-(4'-Methylthio)butylmalic acid (R08628, EC 4.2.1.170). Catalysed by 3-isopropylmalate/(R)-2-methylmalate dehydratase large subunit: leuC.
2-(5'-Methylthio)pentylmalic acid <=> 3-(5'-Methylthio)pentylmalic acid (R08634, EC 4.2.1.170). Catalysed by 3-isopropylmalate/(R)-2-methylmalate dehydratase large subunit: leuC.
2-(6'-Methylthio)hexylmalic acid <=> 3-(6'-Methylthio)hexylmalic acid (R08641, EC 4.2.1.170). Catalysed by 3-isopropylmalate/(R)-2-methylmalate dehydratase large subunit: leuC.
2-(7'-Methylthio)heptylmalic acid <=> 3-(7'-Methylthio)heptylmalic acid (R08645, EC 4.2.1.170). Catalysed by 3-isopropylmalate/(R)-2-methylmalate dehydratase large subunit: leuC.

## Modules complete in this genome
Valine/isoleucine biosynthesis, pyruvate => valine / 2-oxobutanoate => isoleucine (M00019)
Citrate cycle, first carbon oxidation, oxaloacetate => 2-oxoglutarate (M00010)
Citrate cycle, second carbon oxidation, 2-oxoglutarate => oxaloacetate (M00011)
Ornithine biosynthesis, mediated by LysW, glutamate => ornithine (M00763)
Isoleucine biosynthesis, pyruvate => 2-oxobutanoate (M00535)
Leucine biosynthesis, 2-oxoisovalerate => 2-oxoisocaproate (M00432)
Pyruvate oxidation, pyruvate => acetyl-CoA (M00307)
